One subsystem of ModelinRefCondition_gthrd_c (bgoli/cbmpy-dev), a genome-scale metabolic model of an organism or community that the file does not name: 5 reactions.
The model file names no subsystems; reactions are grouped by the subsystem or pathway that their identifiers have in BiGG, VMH, KEGG or MetaCyc, so a group may be only a fragment of its pathway.

reaction | equation | compartment | EC | gene rule | PMID
homoserine O-trans-acetylase | Acetyl-CoA + L-Homoserine -> Coenzyme A + O Acetyl L homoserine | cytosol | 2.3.1.31 | - | -
adenosylhomocysteinase | H2O + S-Adenosyl-L-homocysteine -> Adenosine + L-Homocysteine | cytosol | 3.3.1.1 | - | -
methionine synthase irreversible | L-Homocysteine + 5-Methyltetrahydrofolate -> H+ + 5,6,7,8-Tetrahydrofolate + L-Methionine | cytosol | 2.1.1.13 | - | -
methionine adenosyltransferase | ATP + H2O + L-Methionine -> Diphosphate + Phosphate + S-Adenosyl-L-methionine | cytosol | 2.5.1.6 | - | -
cystathionine b-lyase | H2O + L-Cystathionine -> Pyruvate + L-Homocysteine + Ammonium | cytosol | 4.4.1.8 | - | -

Subsystem: Methionine Metabolism